A KEGG organism pathway
Organism: Lysinibacillus louembei (Prokaryotes > Bacteria > Bacilli > Lysinibacillus) (part 2 of 2)
The steps and any description are KEGG's general ones. This genome's genes are matched to them by orthology.

Further reactions
- 5,10-Methylenetetrahydrofolate <=> 5-Methyltetrahydrofolate. 5-Methyltetrahydrofolate + NAD+ <=> 5,10-Methylenetetrahydrofolate + NADH + H+ (R07168, EC 1.5.1.54). Catalysed by methionine synthase / methylenetetrahydrofolate reductase (NADH): R6U77_07970.
- (2R)-3-Sulfolactate <=> 3-Sulfopyruvate. (2R)-3-Sulfolactate + NAD+ <=> 3-Sulfopyruvate + NADH + H+ (R07136, EC 1.1.1.37). Catalysed by malate dehydrogenase: mdh.
- L-Aspartate <=> 4-Phospho-L-aspartate. ATP + L-Aspartate <=> ADP + 4-Phospho-L-aspartate (R00480, EC 2.7.2.4). Catalysed by aspartate kinase: R6U77_15770.
- 4-Phospho-L-aspartate <=> L-Aspartate 4-semialdehyde. L-Aspartate 4-semialdehyde + Orthophosphate + NADP+ <=> 4-Phospho-L-aspartate + NADPH + H+ (R02291, EC 1.2.1.11). Catalysed by aspartate-semialdehyde dehydrogenase: R6U77_18720.
- 2-Dehydro-3-deoxy-6-phospho-D-gluconate <=> Pyruvate + D-Glyceraldehyde 3-phosphate. 2-Dehydro-3-deoxy-6-phospho-D-gluconate <=> D-Glyceraldehyde 3-phosphate + Pyruvate (R05605, EC 4.1.2.14). Catalysed by 2-dehydro-3-deoxy-phosphogluconate aldolase: R6U77_00120.
- D-Fructose 6-phosphate <=> D-Fructose 1,6-bisphosphate. ATP + D-Fructose 6-phosphate <=> ADP + D-Fructose 1,6-bisphosphate (R00756, EC 2.7.1.11). Catalysed by 6-phosphofructokinase 1: pfkA (R6U77_12170); ATP-dependent phosphofructokinase / diphosphate-dependent phosphofructokinase: R6U77_03760.
- Oxaloacetate <=> Phosphoenolpyruvate. ATP + Oxaloacetate <=> ADP + Phosphoenolpyruvate + CO2 (R00341, EC 4.1.1.49). Catalysed by phosphoenolpyruvate carboxykinase (ATP): pckA (R6U77_11545).
- Acetaldehyde <=> Acetate. Acetaldehyde + NADP+ + H2O <=> Acetate + NADPH + H+ (R00711, EC 1.2.1.-). Catalysed by aldehyde dehydrogenase: adh (R6U77_05590).
- Glycolate <=> Glyoxylate. Glycolate + NAD+ <=> Glyoxylate + NADH + H+ (R00717, EC 1.1.1.26). Catalysed by glyoxylate reductase: R6U77_19610.
- Succinate <=> Succinyl-CoA. Succinyl-CoA + Acetate <=> Acetyl-CoA + Succinate (R10343, EC 2.8.3.18). Catalysed by succinyl-CoA:acetate CoA-transferase: R6U77_07590.
- Pyruvate <=> Phosphoenolpyruvate. ATP + Pyruvate <=> ADP + Phosphoenolpyruvate (R00200, EC 2.7.1.40). Catalysed by pyruvate kinase: pyk (R6U77_12175).
- Pyruvate <=> Acetyl-CoA. Pyruvate + CoA + NAD+ <=> Acetyl-CoA + CO2 + NADH + H+ (R00209, EC 1.2.1.104). Catalysed by pyruvate dehydrogenase E1 component subunit alpha: pdhA (R6U77_00235); pyruvate dehydrogenase E1 component subunit beta: R6U77_00230; dihydrolipoyl dehydrogenase: lpdA (R6U77_00220), lpdA (R6U77_13740), lpdA (R6U77_17410); pyruvate dehydrogenase E2 component (dihydrolipoyllysine-residue acetyltransferase): R6U77_00225.
- Succinate semialdehyde <=> Succinate. Succinate semialdehyde + NAD+ + H2O <=> Succinate + NADH + H+ (R00713, EC 1.2.1.16). Catalysed by succinate-semialdehyde dehydrogenase / glutarate-semialdehyde dehydrogenase: R6U77_03750.
- Succinate semialdehyde <=> Succinate. Succinate semialdehyde + NADP+ + H2O <=> Succinate + NADPH + H+ (R00714, EC 1.2.1.16, 1.2.1.79). Catalysed by succinate-semialdehyde dehydrogenase / glutarate-semialdehyde dehydrogenase: R6U77_03750.
- (S)-3-Hydroxybutanoyl-CoA <=> Acetoacetyl-CoA. (S)-3-Hydroxybutanoyl-CoA + NADP+ <=> Acetoacetyl-CoA + NADPH + H+ (R01976, EC 1.1.1.157). Catalysed by 3-hydroxybutyryl-CoA dehydrogenase: R6U77_02325, R6U77_14980.
- L-Glutamate <=> L-Glutamine. 2 L-Glutamate + NADP+ <=> L-Glutamine + 2-Oxoglutarate + NADPH + H+ (R00114, EC 1.4.1.13). Catalysed by glutamate synthase (NADPH) large chain: gltB; glutamate synthase (NADPH) small chain: R6U77_10705.
- L-Glutamate <=> 2-Oxoglutarate. L-Glutamate + NAD+ + H2O <=> 2-Oxoglutarate + Ammonia + NADH + H+ (R00243, EC 1.4.1.2). Catalysed by glutamate dehydrogenase: R6U77_11135.
- 2-Oxoglutarate <=> Succinyl-CoA. 2-Oxoglutarate + CoA + NAD+ <=> Succinyl-CoA + CO2 + NADH + H+ (R08549, EC 1.2.1.105). Catalysed by 2-oxoglutarate dehydrogenase E1 component: R6U77_15035; dihydrolipoyl dehydrogenase: lpdA; 2-oxoglutarate dehydrogenase E2 component (dihydrolipoamide succinyltransferase): odhB (R6U77_15030).
- L-Glutamyl-tRNA(Glu) <=> (S)-4-Amino-5-oxopentanoate. L-Glutamyl-tRNA(Glu) + NADPH + H+ <=> (S)-4-Amino-5-oxopentanoate + tRNA(Glu) + NADP+ (R04109, EC 1.2.1.70). Catalysed by glutamyl-tRNA reductase: hemA (R6U77_12935).
- (S)-4-Amino-5-oxopentanoate <=> 5-Aminolevulinate. 5-Aminolevulinate <=> (S)-4-Amino-5-oxopentanoate (R02272, EC 5.4.3.8). Catalysed by glutamate-1-semialdehyde 2,1-aminomutase: R6U77_09155, hemL (R6U77_12960).
- 5-Aminolevulinate <=> Porphobilinogen. 2 5-Aminolevulinate <=> Porphobilinogen + 2 H2O (R00036, EC 4.2.1.24). Catalysed by porphobilinogen synthase: hemB (R6U77_12955).
- Porphobilinogen <=> Hydroxymethylbilane. 4 Porphobilinogen + H2O <=> Hydroxymethylbilane + 4 Ammonia (R00084, EC 2.5.1.61). Catalysed by hydroxymethylbilane synthase: hemC (R6U77_12945).
- Hydroxymethylbilane <=> Uroporphyrinogen III. Hydroxymethylbilane <=> Uroporphyrinogen III + H2O (R03165, EC 4.2.1.75). Catalysed by uroporphyrinogen-III synthase: R6U77_12950.
- Uroporphyrinogen III <=> Precorrin 2. 2 S-Adenosyl-L-methionine + Uroporphyrinogen III <=> 2 S-Adenosyl-L-homocysteine + Precorrin 2 (R03194, EC 2.1.1.107). Catalysed by uroporphyrin-III C-methyltransferase: cobA (R6U77_06745).
- 3-Phospho-D-glycerate <=> 3-Phosphonooxypyruvate. 3-Phospho-D-glycerate + NAD+ <=> 3-Phosphonooxypyruvate + NADH + H+ (R01513, EC 1.1.1.95). Catalysed by D-3-phosphoglycerate dehydrogenase / 2-oxoglutarate reductase: serA (R6U77_09555).
- Glycerone phosphate <=> Methylglyoxal. Glycerone phosphate <=> Methylglyoxal + Orthophosphate (R01016, EC 4.2.3.3). Catalysed by methylglyoxal synthase: mgsA (R6U77_17700).
- D-Fructose 6-phosphate <=> D-Fructose 1,6-bisphosphate. Diphosphate + D-Fructose 6-phosphate <=> Orthophosphate + D-Fructose 1,6-bisphosphate (R00764, EC 2.7.1.90). Catalysed by ATP-dependent phosphofructokinase / diphosphate-dependent phosphofructokinase: R6U77_03760.
- D-Ribose 5-phosphate <=> 5-Phospho-alpha-D-ribose 1-diphosphate. ATP + D-Ribose 5-phosphate <=> AMP + 5-Phospho-alpha-D-ribose 1-diphosphate (R01049, EC 2.7.6.1). Catalysed by ribose-phosphate pyrophosphokinase: R6U77_04470.
- D-Lysine <=> 6-Amino-2-oxohexanoate. D-Lysine + 2-Oxo acid <=> 6-Amino-2-oxohexanoate + D-Amino acid (R02851, EC 2.6.1.21). Catalysed by D-alanine transaminase: dat (R6U77_11745).
- L-Serine <=> O-Acetyl-L-serine. L-Serine + Acetyl-CoA <=> O-Acetyl-L-serine + CoA (R00586, EC 2.3.1.30). Catalysed by serine O-acetyltransferase: epsC (R6U77_05680).
- Hydrogen sulfide + O-Acetyl-L-serine <=> Acetate + L-Cysteine. O-Acetyl-L-serine + Hydrogen sulfide <=> L-Cysteine + Acetate (R00897, EC 2.5.1.47). Catalysed by cysteine synthase: cysK (R6U77_04245).
- L-Serine <=> 5,10-Methylenetetrahydromethanopterin. L-Serine + 5,6,7,8-Tetrahydromethanopterin <=> 5,10-Methylenetetrahydromethanopterin + Glycine + H2O (R09099, EC 2.1.2.1). Catalysed by glycine hydroxymethyltransferase: glyA.
- 2-Phospho-D-glycerate <=> 3-Phospho-D-glycerate (R01518, EC 5.4.2.11, 5.4.2.12). Catalysed by 2,3-bisphosphoglycerate-dependent phosphoglycerate mutase: R6U77_03455, R6U77_10925, R6U77_16050; 2,3-bisphosphoglycerate-independent phosphoglycerate mutase: gpmI (R6U77_09915).
- alpha-D-Glucose 6-phosphate <=> beta-D-Fructose 6-phosphate (R02740, EC 5.3.1.9). Catalysed by glucose-6-phosphate isomerase: R6U77_01470, R6U77_01845.
- Formate <=> CO2. Formate + NAD+ <=> H+ + CO2 + NADH (R00519, EC 1.17.1.9). Catalysed by formate dehydrogenase major subunit: fdhF (R6U77_00420).
- 2,3-Dihydroxytoluene <=> 2-Hydroxy-6-keto-2,4-heptadienoate. 2,3-Dihydroxytoluene + Oxygen <=> 2-Hydroxy-6-keto-2,4-heptadienoate (R04089, EC 1.13.11.2). Catalysed by catechol 2,3-dioxygenase: R6U77_09385.
- D-Gluconic acid <=> 6-Phospho-D-gluconate. ATP + D-Gluconic acid <=> ADP + 6-Phospho-D-gluconate (R01737, EC 2.7.1.12). Catalysed by gluconokinase: gntK (R6U77_08895).
- L-Aspartate 4-semialdehyde <=> (2S,4S)-4-Hydroxy-2,3,4,5-tetrahydrodipicolinate. L-Aspartate 4-semialdehyde + Pyruvate <=> (2S,4S)-4-Hydroxy-2,3,4,5-tetrahydrodipicolinate + H2O (R10147, EC 4.3.3.7). Catalysed by 4-hydroxy-tetrahydrodipicolinate synthase: dapA (R6U77_18715).
- 3-Hydroxypimeloyl-CoA <=> 3-Oxopimeloyl-CoA. 3-Hydroxypimeloyl-CoA + NAD+ <=> 3-Oxopimeloyl-CoA + NADH + H+ (R05305, EC 1.1.1.35). Catalysed by 3-hydroxyacyl-CoA dehydrogenase: R6U77_10640.
- 3-Oxopimeloyl-CoA <=> Glutaryl-CoA. 3-Oxopimeloyl-CoA + CoA <=> Glutaryl-CoA + Acetyl-CoA (R05586, EC 2.3.1.16). Catalysed by acetyl-CoA acyltransferase: R6U77_10440, R6U77_10645.
- Ammonia <=> L-Glutamine. ATP + L-Glutamate + Ammonia <=> ADP + Orthophosphate + L-Glutamine (R00253, EC 6.3.1.2). Catalysed by glutamine synthetase: glnA (R6U77_18515).
- Acrylic acid <=> Acrylamide. Acrylic acid + Ammonia <=> Acrylamide + H2O (R05551, EC 3.5.1.4). Catalysed by amidase: R6U77_17545.
- 3'-Phosphoadenylyl sulfate <=> Adenylyl sulfate. 3'-Phosphoadenylyl sulfate + H2O <=> Adenylyl sulfate + Orthophosphate (R00508, EC 3.1.3.7). Catalysed by 3'(2'), 5'-bisphosphate nucleotidase: cysQ (R6U77_06735); bifunctional oligoribonuclease and PAP phosphatase NrnA: R6U77_12140.
- O-Succinyl-L-homoserine + Hydrogen sulfide <=> L-Homocysteine + Succinate (R01288, EC 2.5.1.48). Catalysed by cystathionine gamma-synthase: R6U77_14035.
- Thiosulfate <=> Sulfite. Thiosulfate + Cyanide ion <=> Sulfite + Thiocyanate (R01931, EC 2.8.1.1). Catalysed by thiosulfate/3-mercaptopyruvate sulfurtransferase: R6U77_16230.
- D-Glucose 1-phosphate <=> UDP-glucose. UTP + D-Glucose 1-phosphate <=> Diphosphate + UDP-glucose (R00289, EC 2.7.7.9). Catalysed by UTP--glucose-1-phosphate uridylyltransferase: galU (R6U77_01855).
- D-Fructose 1-phosphate <=> Glycerone phosphate. D-Fructose 1-phosphate <=> Glycerone phosphate + D-Glyceraldehyde (R02568, EC 4.1.2.13). Catalysed by fructose-bisphosphate aldolase, class II: R6U77_02265.
- D-Glucose 1-phosphate <=> alpha-D-Glucose 6-phosphate (R00959, EC 5.4.2.2). Catalysed by phosphoglucomutase: R6U77_01465, R6U77_01840.
- Butanal <=> Butanoyl-CoA. Butanal + CoA + NAD+ <=> Butanoyl-CoA + NADH + H+ (R01172, EC 1.2.1.10). Catalysed by acetaldehyde dehydrogenase (acetylating): R6U77_17030.
- Butanoyl-CoA <=> Crotonoyl-CoA. Butanoyl-CoA + FAD <=> FADH2 + Crotonoyl-CoA (R01175, EC 1.3.8.1). Catalysed by butyryl-CoA dehydrogenase: R6U77_02315.
- Benzoyl phosphate <=> Benzoate. Benzoyl phosphate + H2O <=> Benzoate + Orthophosphate (R01421, EC 3.6.1.7). Catalysed by acylphosphatase: R6U77_14990.
- L-Homoserine <=> O-Phospho-L-homoserine. ATP + L-Homoserine <=> ADP + O-Phospho-L-homoserine (R01771, EC 2.7.1.39). Catalysed by homoserine kinase: thrB (R6U77_07405).
- O-Phospho-L-homoserine <=> L-Threonine. O-Phospho-L-homoserine + H2O <=> L-Threonine + Orthophosphate (R01466, EC 4.2.3.1). Catalysed by threonine synthase: thrC (R6U77_07410).
- L-Homoserine <=> L-Aspartate 4-semialdehyde. L-Homoserine + NAD+ <=> L-Aspartate 4-semialdehyde + NADH + H+ (R01773, EC 1.1.1.3). Catalysed by homoserine dehydrogenase: R6U77_03145.
- L-Homoserine <=> L-Aspartate 4-semialdehyde. L-Homoserine + NADP+ <=> L-Aspartate 4-semialdehyde + NADPH + H+ (R01775, EC 1.1.1.3). Catalysed by homoserine dehydrogenase: R6U77_03145.
- L-Homoserine <=> O-Succinyl-L-homoserine. Succinyl-CoA + L-Homoserine <=> CoA + O-Succinyl-L-homoserine (R01777, EC 2.3.1.46). Catalysed by homoserine O-succinyltransferase/O-acetyltransferase: metA (R6U77_14430).
- 4-Hydroxyphenylacetate <=> 3,4-Dihydroxyphenylacetate. 4-Hydroxyphenylacetate + Oxygen + NADH + H+ <=> 3,4-Dihydroxyphenylacetate + NAD+ + H2O (R02698, EC 1.14.14.9). Catalysed by 4-hydroxyphenylacetate 3-monooxygenase: hpaB (R6U77_07500).
- N-Succinyl-LL-2,6-diaminoheptanedioate <=> LL-2,6-Diaminoheptanedioate. N-Succinyl-LL-2,6-diaminoheptanedioate + H2O <=> Succinate + LL-2,6-Diaminoheptanedioate (R02734, EC 3.5.1.18). Catalysed by succinyl-diaminopimelate desuccinylase: pepV (R6U77_11740), R6U77_15600.
- LL-2,6-Diaminoheptanedioate <=> meso-2,6-Diaminoheptanedioate (R02735, EC 5.1.1.7). Catalysed by diaminopimelate epimerase: dapF (R6U77_19650).
- meso-2,6-Diaminoheptanedioate <=> L-Lysine. meso-2,6-Diaminoheptanedioate <=> L-Lysine + CO2 (R00451, EC 4.1.1.20). Catalysed by diaminopimelate decarboxylase: lysA (R6U77_18155).
- D-Allose 6-phosphate <=> D-Allulose 6-phosphate (R09030, EC 5.3.1.6). Catalysed by ribose 5-phosphate isomerase B: rpiB.
- 3-Hydroxy-3-(4-methylpent-3-en-1-yl)glutaryl-CoA <=> 7-Methyl-3-oxo-6-octenoyl-CoA. 3-Hydroxy-3-(4-methylpent-3-en-1-yl)glutaryl-CoA <=> 7-Methyl-3-oxo-6-octenoyl-CoA + Acetate (R08090, EC 4.1.3.4). Catalysed by hydroxymethylglutaryl-CoA lyase: R6U77_14790.
- 7-Methyl-3-oxo-6-octenoyl-CoA <=> 5-Methylhex-4-enoyl-CoA + Acetyl-CoA. 7-Methyl-3-oxo-6-octenoyl-CoA + CoA <=> 5-Methylhex-4-enoyl-CoA + Acetyl-CoA (R08091, EC 2.3.1.16). Catalysed by acetyl-CoA acyltransferase: R6U77_10440, R6U77_10645.
- 5-Methyl-3-oxo-4-hexenoyl-CoA <=> 3-Methylcrotonyl-CoA. 5-Methyl-3-oxo-4-hexenoyl-CoA + CoA <=> 3-Methylcrotonyl-CoA + Acetyl-CoA (R08095, EC 2.3.1.16). Catalysed by acetyl-CoA acyltransferase: R6U77_10440, R6U77_10645.
- O-Phospho-L-serine <=> 3-Phosphonooxypyruvate. O-Phospho-L-serine + 2-Oxoglutarate <=> 3-Phosphonooxypyruvate + L-Glutamate (R04173, EC 2.6.1.52). Catalysed by phosphoserine aminotransferase: serC (R6U77_09580).
- 2,3,4,5-Tetrahydrodipicolinate <=> (2S,4S)-4-Hydroxy-2,3,4,5-tetrahydrodipicolinate. 2,3,4,5-Tetrahydrodipicolinate + NAD+ + H2O <=> (2S,4S)-4-Hydroxy-2,3,4,5-tetrahydrodipicolinate + NADH + H+ (R04198, EC 1.17.1.8). Catalysed by 4-hydroxy-tetrahydrodipicolinate reductase: dapB (R6U77_17705).
- 2,3,4,5-Tetrahydrodipicolinate <=> (2S,4S)-4-Hydroxy-2,3,4,5-tetrahydrodipicolinate. 2,3,4,5-Tetrahydrodipicolinate + NADP+ + H2O <=> (2S,4S)-4-Hydroxy-2,3,4,5-tetrahydrodipicolinate + NADPH + H+ (R04199, EC 1.17.1.8). Catalysed by 4-hydroxy-tetrahydrodipicolinate reductase: dapB.
- N-Succinyl-LL-2,6-diaminoheptanedioate <=> N-Succinyl-2-L-amino-6-oxoheptanedioate. N-Succinyl-LL-2,6-diaminoheptanedioate + 2-Oxoglutarate <=> N-Succinyl-2-L-amino-6-oxoheptanedioate + L-Glutamate (R04475, EC 2.6.1.17). Catalysed by acetylornithine/N-succinyldiaminopimelate aminotransferase: R6U77_11875.
- 3-Sulfocatechol <=> 2-Hydroxymuconate. 3-Sulfocatechol + Oxygen + H2O <=> 2-Hydroxymuconate + Sulfite (R07795, EC 1.13.11.2). Catalysed by catechol 2,3-dioxygenase: R6U77_09385.
- Chloroacetic acid <=> Glycolate. Chloroacetic acid + H2O <=> Glycolate + Hydrochloric acid (R05287, EC 3.8.1.2). Catalysed by 2-haloacid dehalogenase: R6U77_07105.
- 3-Vinylcatechol <=> 2-Hydroxy-6-oxoocta-2,4,7-trienoate. 3-Vinylcatechol + Oxygen <=> 2-Hydroxy-6-oxoocta-2,4,7-trienoate (R05404, EC 1.13.11.2). Catalysed by catechol 2,3-dioxygenase: R6U77_09385.
- Benzoylacetyl-CoA <=> Benzoyl-CoA. Benzoylacetyl-CoA + CoA <=> Benzoyl-CoA + Acetyl-CoA (R05506, EC 2.3.1.16). Catalysed by acetyl-CoA acyltransferase: R6U77_10440, R6U77_10645.
- 4-Chlorocatechol <=> 5-Chloro-2-hydroxymuconic semialdehyde. 4-Chlorocatechol + Oxygen <=> 5-Chloro-2-hydroxymuconic semialdehyde (R05406, EC 1.13.11.2). Catalysed by catechol 2,3-dioxygenase: R6U77_09385.
- 2-Phenylacetamide <=> Phenylacetic acid. 2-Phenylacetamide + H2O <=> Phenylacetic acid + Ammonia (R02540, EC 3.5.1.4). Catalysed by amidase: R6U77_17545.
- Benzamide <=> Benzoate. Benzamide + H2O <=> Benzoate + Ammonia (R05590, EC 3.5.1.4). Catalysed by amidase: R6U77_17545.
- Methanesulfonic acid <=> Sulfite. Methanesulfonic acid + Reduced FMN + Oxygen <=> FMN + Sulfite + H2O + Formaldehyde (R10206, EC 1.14.14.34, 1.14.14.5). Catalysed by FMN reductase: R6U77_02825.
- D-Glucosaminate-6-phosphate <=> 2-Dehydro-3-deoxy-6-phospho-D-gluconate. D-Glucosaminate-6-phosphate <=> 2-Dehydro-3-deoxy-6-phospho-D-gluconate + Ammonia (R10408, EC 4.3.1.29). Catalysed by D-glucosaminate-6-phosphate ammonia-lyase: R6U77_00125.
- 3,24-Dioxocholest-4-en-26-oyl-CoA <=> 3-Oxochol-4-en-24-oyl-CoA. 3,24-Dioxocholest-4-en-26-oyl-CoA + CoA <=> 3-Oxochol-4-en-24-oyl-CoA + Propanoyl-CoA (R13467, EC 2.3.1.16). Catalysed by acetyl-CoA acyltransferase: R6U77_10440, R6U77_10645.
- 3,22-Dioxochol-4-en-24-oyl-CoA <=> 3-Oxopregnene-20-carboxyl-CoA. 3,22-Dioxochol-4-en-24-oyl-CoA + CoA <=> 3-Oxopregnene-20-carboxyl-CoA + Acetyl-CoA (R13471, EC 2.3.1.16). Catalysed by acetyl-CoA acyltransferase: R6U77_10440, R6U77_10645.
- 3-[(3aS,4S,5R,7aS)-5-Hydroxy-7a-methyl-1-oxooctahydro-1H-inden-4-yl]-3-oxopropanoyl-CoA <=> (3aS,4S,5R,7aS)-5-Hydroxy-7a-methyl-1-oxooctahydro-1H-indene-4-carboxyl-CoA + Acetyl-CoA. 3-[(3aS,4S,5R,7aS)-5-Hydroxy-7a-methyl-1-oxooctahydro-1H-inden-4-yl]-3-oxopropanoyl-CoA + CoA <=> (3aS,4S,5R,7aS)-5-Hydroxy-7a-methyl-1-oxooctahydro-1H-indene-4-carboxyl-CoA + Acetyl-CoA (R13479, EC 2.3.1.16). Catalysed by acetyl-CoA acyltransferase: R6U77_10440, R6U77_10645.
- 9-Carboxy-6-methyl-3,7-dioxononanoyl-CoA <=> 7-Carboxy-4-methyl-5-oxoheptanoyl-CoA. 9-Carboxy-6-methyl-3,7-dioxononanoyl-CoA + CoA <=> 7-Carboxy-4-methyl-5-oxoheptanoyl-CoA + Acetyl-CoA (R13483, EC 2.3.1.16). Catalysed by acetyl-CoA acyltransferase: R6U77_10440, R6U77_10645.

This pathway is Microbial metabolism in diverse environments - Lysinibacillus louembei.
KEGG pathway llb01120

Modules complete in this genome
- Pentose phosphate pathway, non-oxidative phase, fructose-6P => ribose-5P (M00007)
- Assimilatory sulfate reduction, sulfate => H2S (M00176)
- Phosphate acetyltransferase-acetate kinase pathway, acetyl-CoA => acetate (M00579)

Related pathways
- Glycolysis / Gluconeogenesis; Citrate cycle (TCA cycle); Pentose phosphate pathway; Fructose and mannose metabolism; Purine metabolism; Glycine, serine and threonine metabolism; Lysine biosynthesis; Lysine degradation; Tyrosine metabolism; Phenylalanine metabolism; Chlorocyclohexane and chlorobenzene degradation; Benzoate degradation; Phosphonate and phosphinate metabolism; Inositol phosphate metabolism; Pyruvate metabolism; Dioxin degradation; Xylene degradation; Chloroalkane and chloroalkene degradation; Naphthalene degradation; Aminobenzoate degradation; Glyoxylate and dicarboxylate metabolism; Styrene degradation; Methane metabolism; Carbon fixation by Calvin cycle; Other carbon fixation pathways; Vitamin B6 metabolism; Nicotinate and nicotinamide metabolism; Pinene, camphor and geraniol degradation; Nitrogen metabolism; Sulfur metabolism
